# Integrated stress response (ISR) signaling pathway - Brucella abortus bv. 1 9-941
KEGG pathway bmb04156
Organism: Brucella abortus bv. 1 9-941 (Prokaryotes > Bacteria > Alphaproteobacteria > Brucella)
Projected from a reference pathway through KEGG orthologs, so not all of it need apply to this organism.
Class: Cellular Processes > Cell growth and death

[Genes]
- BruAb1_trna_0027: tRNA-Met [K14230]
- BruAb1_trna_0028: tRNA-Met [K14230]
- BruAb1_trna_0031: tRNA-Met [K14230]
- BruAb1_trna_0036: tRNA-Met [K14230]
- BruAb2_trna_0012: tRNA-Met [K14230]
- BruAb1_2100: chaperone protein DnaK [K04043]
- groEL (BruAb2_0190): GroEL, 60 kDa chaperonin [K04077; EC 5.6.1.7]
- BruAb1_1966: cation transport protein, hypothetical [K07232; EC 4.3.2.7]
